One subsystem of AGORA2 Salmonella enterica subsp enterica serovar Enteritidis str 642044 8 1, a genome-scale metabolic model of Salmonella enterica subsp enterica serovar Enteritidis str 642044 8 1, version 2.01: 3 reactions and 2 genes.

reaction | equation | compartment | EC | gene rule | PMID
3-Hydroxy-OPC4-CoA :NAD+ Oxidoreductase | 3-Hydroxy-OPC4-CoA + Nicotinamide adenine dinucleotide <-> 3-Oxo-OPC4-CoA + proton + Nicotinamide adenine dinucleotide - reduced | cytosol | - | SEEE4441_RS25865 or SEEE4441_RS26065 | -
3-Hydroxy-OPC6-CoA:NAD+ Oxidoreductase | 3-Hydroxy-OPC6-CoA + Nicotinamide adenine dinucleotide <-> 3-Oxo-OPC6-CoA + proton + Nicotinamide adenine dinucleotide - reduced | cytosol | - | SEEE4441_RS25865 or SEEE4441_RS26065 | -
3-Hydroxy-OPC8-CoA:NAD+ Oxidoreductase | 3-Hydroxy-OPC8-CoA + Nicotinamide adenine dinucleotide <-> 3-Oxo-OPC8-CoA + proton + Nicotinamide adenine dinucleotide - reduced | cytosol | - | SEEE4441_RS26065 or SEEE4441_RS25865 | -

Subsystem: Fatty acid biosynthesis